KBase model GCF_000144625.1: Pentose phosphate pathway
Organism: [Clostridium] saccharolyticum WM1
13 reactions and 24 genes.
The model file names no subsystems; reactions are grouped by the subsystem or pathway that their identifiers have in BiGG, VMH, KEGG or MetaCyc, so a group may be only a fragment of its pathway.

1. ATP:D-ribose 5-phosphotransferase, EC 2.7.1.15
   ATP + D-Ribose <-> ADP + H+ + ribose-5-phosphate  (cytosol)
   Genes: CLOSA_RS09610 and CLOSA_RS16400 and CLOSA_RS15200 and CLOSA_RS21115 and CLOSA_RS16450

2. D-ribose-5-phosphate aldose-ketose-isomerase, EC 5.3.1.6
   ribose-5-phosphate <-> D-Ribulose5-phosphate  (cytosol)
   Genes: CLOSA_RS19545

3. D-Ribulose-5-phosphate 3-epimerase, EC 5.1.3.1
   D-Ribulose5-phosphate <-> D-Xylulose5-phosphate  (cytosol)
   Genes: CLOSA_RS10690

4. Sedoheptulose-7-phosphate:D-glyceraldehyde-3-phosphate glycolaldehyde transferase, EC 2.2.1.1
   Glyceraldehyde3-phosphate + Sedoheptulose7-phosphate <-> ribose-5-phosphate + D-Xylulose5-phosphate  (cytosol)
   Genes: CLOSA_RS00410 or (CLOSA_RS20675 and CLOSA_RS00310) or (CLOSA_RS00305 and CLOSA_RS20680)

5. ATP:D-ribose-5-phosphate diphosphotransferase, EC 2.7.6.1
   ATP + ribose-5-phosphate <-> AMP + H+ + PRPP  (cytosol)
   Genes: CLOSA_RS10595 and CLOSA_RS00625

6. D-Ribose 1,5-phosphomutase, EC 5.4.2.2, 5.4.2.7
   Ribose 1-phosphate <-> ribose-5-phosphate  (cytosol)
   Genes: CLOSA_RS09125

7. ATP:2-dehydro-3-deoxy-D-gluconate 6-phosphotransferase, EC 2.7.1.178, 2.7.1.45
   ATP + 2-keto-3-deoxygluconate <-> ADP + H+ + 2-Keto-3-deoxy-6-phosphogluconate  (cytosol)
   Genes: CLOSA_RS08395 and CLOSA_RS08390

8. 2-dehydro-3-deoxy-D-gluconate-6-phosphate D-glyceraldehyde-3-phosphate-lyase, EC 4.1.2.-, 4.1.2.14
   2-Keto-3-deoxy-6-phosphogluconate <-> Pyruvate + Glyceraldehyde3-phosphate  (cytosol)
   Genes: CLOSA_RS08385

9. sedoheptulose-7-phosphate:D-glyceraldehyde-3-phosphate glyceronetransferase, EC 2.2.1.2
   Glyceraldehyde3-phosphate + Sedoheptulose7-phosphate <-> D-fructose-6-phosphate + D-Erythrose4-phosphate  (cytosol)
   Genes: CLOSA_RS04805 and CLOSA_RS07525

10. 2-deoxy-D-ribose-5-phosphate acetaldehyde-lyase (D-glyceraldehyde-3-phosphate-forming), EC 4.1.2.4
   deoxyribose-5-phosphate <-> Acetaldehyde + Glyceraldehyde3-phosphate  (cytosol)
   Genes: CLOSA_RS05535 and CLOSA_RS20225 and CLOSA_RS09605

11. 6-Phospho-D-glucono-1,5-lactone lactonohydrolase, EC 3.1.1.31
   H2O + 6-phospho-D-glucono-1-5-lactone -> H+ + 6-Phospho-D-gluconate  (cytosol)
   Genes: CLOSA_RS19555

12. 2-Deoxy-D-ribose 1-phosphate 1,5-phosphomutase, EC 5.4.2.7
   deoxyribose-1-phosphate <-> deoxyribose-5-phosphate  (cytosol)
   Genes: CLOSA_RS09125

13. Deoxyribokinase, EC 2.7.1.15
   ADP + H+ + deoxyribose-5-phosphate <-> ATP + Thyminose  (cytosol)
   Genes: CLOSA_RS09610 and CLOSA_RS16400 and CLOSA_RS15200 and CLOSA_RS21115 and CLOSA_RS16450